Transport in Mycolicibacterium mucogenicum DSM 44124
Subsystem of 1226753.6 (emmamglass/ProbioticsAndWomensHealth), a genome-scale metabolic model of Mycolicibacterium mucogenicum DSM 44124. It holds 44 reactions.
The model file names no subsystems; reactions are grouped by the subsystem or pathway that their identifiers have in BiGG, VMH, KEGG or MetaCyc, so a group may be only a fragment of its pathway.

reaction | equation | compartment | EC | gene rule | PMID
Riboflavin permease | Riboflavin [extracellular] <-> Riboflavin [cytosol] | several | - | - | -
sulfate transport exchange via proton symport | H+ [extracellular] + Sulfite [extracellular] <-> H+ [cytosol] + Sulfite [cytosol] | several | - | - | -
Trithionate Reductase | Menaquinol 8 [extracellular] + Trithionate [extracellular] <-> Menaquinone 8 [cytosol] + Sulfite [cytosol] + H2S2O3 [cytosol] | several | - | - | -
Tetrathionate Reductase | Tetrathionate [extracellular] + methymenaquinol 7 [extracellular] <-> methylmenaquinone 7 [cytosol] + 2 H2S2O3 [cytosol] | several | - | - | -
Sulfite Reductase (methylmenaquinone) | Sulfite [extracellular] + 3 methymenaquinol 7 [extracellular] <-> 3 H2O [cytosol] + H2S [cytosol] + 3 methylmenaquinone 7 [cytosol] | several | - | - | -
Choline Transport Via Abc System | Choline [extracellular] + H2O [extracellular] + ATP [cytosol] -> ADP [cytosol] + Phosphate [cytosol] + H+ [cytosol] + Choline [cytosol] | several | - | - | -
Trans-Rxnbwi-115362.Ce.Maizeexp.Val_Val | L-Valine [extracellular] <-> L-Valine [cytosol] | several | - | - | -
Vitamin B6 Transport (Plasma Membrane) | Pyridoxol [extracellular] <-> Pyridoxol [cytosol] | several | - | - | -
TRANS-RXN-227.cm | Citrulline [extracellular] <-> Citrulline [cytosol] | several | - | - | -
calcium (Ca+2) transport via diffusion (extracellular to periplasm) | Ca2+ [extracellular] <-> Ca2+ [cytosol] | several | - | - | -
Nicotinamide Transport | Nicotinamide [extracellular] <-> Nicotinamide [cytosol] | several | - | - | -
Abc-Type Manganese Permease Complex | Mn2+ [extracellular] + H2O [extracellular] + ATP [cytosol] <-> Mn2+ [cytosol] + ADP [cytosol] + Phosphate [cytosol] + H+ [cytosol] | several | 3.6.3.35, 3.A.1.15.-, 7.2.2.c | - | -
Cotransport of L-leucine and H+ | 2 L-Leucine [extracellular] + 2 H+ [extracellular] <-> 2 H+ [cytosol] + 2 L-Leucine [cytosol] | several | - | - | -
Cotransport of L-phenylalanine and H+ | 2 L-Phenylalanine [extracellular] + 2 H+ [extracellular] <-> 2 L-Phenylalanine [cytosol] + 2 H+ [cytosol] | several | - | - | -
Trans-Rxnbwi-115637.Ce.Maizeexp.Tyr_Tyr | L-Tyrosine [extracellular] + H+ [extracellular] <-> H+ [cytosol] + L-Tyrosine [cytosol] | several | 2.A.3.1.- | - | -
Cotransport of L-histidine and H+ | 2 H+ [extracellular] + 2 L-Histidine [extracellular] <-> 2 H+ [cytosol] + 2 L-Histidine [cytosol] | several | - | - | -
Chloride/Proton Antiport | 2 Cl- [extracellular] + H+ [extracellular] <-> H+ [cytosol] + 2 Cl- [cytosol] | several | - | - | -
sulfate transport via sodium symport | Sulfate [extracellular] + 2 Na+ [extracellular] <-> 2 Na+ [cytosol] + Sulfate [cytosol] | several | - | - | -
Light_rxn_1 | 2 NADPH [cytosol] + O2 [cytosol] + 14 H+ [cytosol] -> 2 H2O [extracellular] + 2 NADP [cytosol] + 12 H+ [extracellular] | several | - | - | -
Biotin ABC transporter | BIOT [extracellular] + H2O [extracellular] + ATP [cytosol] -> ADP [cytosol] + Phosphate [cytosol] + H+ [cytosol] + BIOT [cytosol] | several | - | - | -
Rxnbwi-115367.Ce | Co2+ [extracellular] + H2O [extracellular] + ATP [cytosol] <-> ADP [cytosol] + Phosphate [cytosol] + H+ [cytosol] + Co2+ [cytosol] | several | - | - | -
Folate Transport Via Proton Simport | Folate [extracellular] + H+ [extracellular] <-> H+ [cytosol] + Folate [cytosol] | several | - | - | -
Mg2+-Importing Atpase | H2O [extracellular] + ATP [cytosol] + Mg [extracellular] -> ADP [cytosol] + Phosphate [cytosol] + H+ [cytosol] + Mg [cytosol] | several | 3.6.3.2, 7.2.2.m | - | -
Thiamine Transporter | H+ [extracellular] + Thiamin [extracellular] <-> H+ [cytosol] + Thiamin [cytosol] | several | - | - | -
Light_rxn_2 | 3 ADP [cytosol] + 3 Phosphate [extracellular] + 14 H+ [extracellular] <-> 3 H2O [cytosol] + 3 ATP [cytosol] + 11 H+ [cytosol] | several | - | - | -
nitrite Reductase (Menaquinole-8, periplasm) | Nitrite [extracellular] + H+ [extracellular] + 3 Menaquinol 8 [extracellular] -> 2 H2O [cytosol] + NH3 [cytosol] + 3 Menaquinone 8 [cytosol] | several | - | - | -
Pantothenate transport via diffusion (extracellular to periplasm) | PAN [extracellular] <-> PAN [cytosol] | several | - | - | -
Cotransport of L-methionine and H+ | 2 L-Methionine [extracellular] + 2 H+ [extracellular] <-> 2 L-Methionine [cytosol] + 2 H+ [cytosol] | several | - | - | -
adenosine transport via diffusion (extracellular to periplasm) | Adenosine [extracellular] <-> Adenosine [cytosol] | several | - | - | -
Nonpolar-Amino-Acid-Transporting Atpase | H2O [extracellular] + ATP [cytosol] + L-Tryptophan [extracellular] -> ADP [cytosol] + Phosphate [cytosol] + L-Tryptophan [cytosol] + H+ [cytosol] | several | 3.6.3.22 | - | -
Trans-Rxnavi-26458.Ce.Brachyexp.Cytidine_Cytidine | Cytidine [extracellular] <-> Cytidine [cytosol] | several | - | - | -
JM_Cre_733 | Oxaloacetate [extracellular] + H+ [extracellular] + Citrate [extracellular] <-> Oxaloacetate [cytosol] + H+ [cytosol] + Citrate [cytosol] | several | - | - | -
L-threonine  via sodium symport (periplasm) | L-Threonine [extracellular] + Na+ [extracellular] <-> L-Threonine [cytosol] + Na+ [cytosol] | several | - | - | -
aspartate-glutamate peroxisomal shuttle | L-Glutamate [extracellular] + L-Aspartate [extracellular] <-> L-Glutamate [cytosol] + L-Aspartate [cytosol] | several | - | - | -
- | L-Glutamate [extracellular] + L-Proline [extracellular] <-> L-Glutamate [cytosol] + L-Proline [cytosol] | several | - | - | -
D-Glucose Transport Via Pep:Pyr Pts | D-Glucose [extracellular] + Phosphoenolpyruvate [cytosol] -> Pyruvate [cytosol] + D-glucose-6-phosphate [cytosol] | several | - | - | -
Cotransport of L-serine and H+ | 2 L-Serine [extracellular] + 2 H+ [extracellular] <-> 2 L-Serine [cytosol] + 2 H+ [cytosol] | several | - | - | -
Cotransport of L-cysteine and H+ | 2 H+ [extracellular] + 2 L-Cysteine [extracellular] <-> 2 H+ [cytosol] + 2 L-Cysteine [cytosol] | several | - | - | -
L-Lysine Transport Out Via Proton Antiport Reversible | L-Lysine [extracellular] + H+ [extracellular] <-> L-Lysine [cytosol] + H+ [cytosol] | several | - | - | -
Trans-Rxnbwi-115637.Ce.Maizeexp.Ile_Ile | H+ [extracellular] + L-Isoleucine [extracellular] <-> H+ [cytosol] + L-Isoleucine [cytosol] | several | - | - | -
Cotransport of L-glycine and H+ | 2 Glycine [extracellular] + 2 H+ [extracellular] <-> 2 Glycine [cytosol] + 2 H+ [cytosol] | several | - | - | -
Trans-Rxnbwi-115637.Ce.Maizeexp.Asn_Asn | H+ [extracellular] + L-Asparagine [extracellular] <-> H+ [cytosol] + L-Asparagine [cytosol] | several | - | - | -
sodium independent glutamine/arginine exchange | L-Arginine [extracellular] + L-Glutamine [extracellular] <-> L-Arginine [cytosol] + L-Glutamine [cytosol] | several | - | - | -
Cotransport of L-alanine and H+ | 2 L-Alanine [extracellular] + 2 H+ [extracellular] <-> 2 L-Alanine [cytosol] + 2 H+ [cytosol] | several | - | - | -